Lactobacillus suebicus DSM 5007 = KCTC 3549 (Tjmoutinho/Lactobacillus): Reactions with no subsystem (part 2 of 3)
Organism: Paucilactobacillus suebicus DSM 5007 = KCTC 3549
333 reactions and 220 genes.

- H+ + ocdca + 2-octadecanoyl-sn-glycerol 3-phosphate -> H2O + 1,2-dioctadecanoyl-sn-glycerol 3-phosphate in the cytosol. Phospholipase A1 (phosphatidate, n-C18:0) (periplasm) (EC 3.1.1.32), no gene assigned.
- CTP + 1,2-dioctadecanoyl-sn-glycerol 3-phosphate <-> PPi + H+ + CDP-1,2-dioctadecanoylglycerol in the cytosol. CDP-diacylglycerol synthetase (n-C18:0) (EC 2.7.7.41), encoded by 1423807_._3_._peg_._267.
- ATP + 1,2-Diacyl-sn-glycerol dioctadecanoyl <-> ADP + 1,2-dioctadecanoyl-sn-glycerol 3-phosphate in the cytosol. diacylglycerol kinase (n-C18:0) (EC 2.7.1.107), encoded by 1423807_._3_._peg_._303.
- H+ + ocdca + 1-Acyl-sn-glycero-3-phosphoglycerol octadecanoyl -> H2O + Phosphatidylglycerol dioctadecanoyl in the cytosol. Phospholipase A2 (phosphatidylglycerol, n-C18:0) (periplasm) (EC 3.1.1.4), no gene assigned.
- 2 Phosphatidylglycerol dioctadecanoyl -> Glycerol + Stearoylcardiolipin (B. subtilis) in the cytosol. stearoyl-cardiolipin synthase, no gene assigned.
- H2O + 1-Acyl-sn-glycero-3-phosphoglycerol tetradec-7-enoyl <-> H+ + Glycerophosphoglycerol + tetradecenoate in the cytosol. Lysophospholipase L1 (2-acylglycerophosphoglycerol, n-C14:1) (periplasm) (EC 3.1.1.5), encoded by 1423807_._3_._peg_._1691 or 1423807_._3_._peg_._1004.
- H2O + 2-Acyl-sn-glycero-3-phosphoglycerol tetradecanoyl <-> H+ + Glycerophosphoglycerol + Myristic acid in the cytosol. Lysophospholipase L2 (2-acylglycerophosphoglycerol, n-C14:0) (EC 3.1.1.5), encoded by 1423807_._3_._peg_._1691 or 1423807_._3_._peg_._1004.
- H2O + 2-Acyl-sn-glycero-3-phosphoglycerol octadec-11-enoyl <-> H+ + Glycerophosphoglycerol + octadecenoate in the cytosol. Lysophospholipase L2 (2-acylglycerophosphoglycerol, n-C18:1) (EC 3.1.1.5), encoded by 1423807_._3_._peg_._1691 or 1423807_._3_._peg_._1004.
- H2O + 1-Acyl-sn-glycero-3-phosphoglycerol tetradecanoyl <-> H+ + Glycerophosphoglycerol + Myristic acid in the cytosol. Lysophospholipase L1 (2-acylglycerophosphoglycerol, n-C14:0) (periplasm) (EC 3.1.1.5), encoded by 1423807_._3_._peg_._1691 or 1423807_._3_._peg_._1004.
- H2O + 1-Acyl-sn-glycero-3-phosphoglycerol octadec-11-enoyl <-> H+ + Glycerophosphoglycerol + octadecenoate in the cytosol. Lysophospholipase L1 (2-acylglycerophosphoglycerol, n-C18:1) (periplasm) (EC 3.1.1.5), encoded by 1423807_._3_._peg_._1691 or 1423807_._3_._peg_._1004.
- H2O + 2-Acyl-sn-glycero-3-phosphoglycerol hexadec-9-enoyl <-> H+ + Glycerophosphoglycerol + hexadecenoate in the cytosol. Lysophospholipase L2 (2-acylglycerophosphoglycerol, n-C16:1) (EC 3.1.1.5), encoded by 1423807_._3_._peg_._1691 or 1423807_._3_._peg_._1004.
- ATP + CoA + hexadecenoate -> PPi + AMP + Hexadecenoyl-CoA in the cytosol. fatty-acid--CoA ligase (hexadecenoate), peroxisomal, encoded by 1423807_._3_._peg_._942.
- ATP + CoA + octadecenoate -> PPi + AMP + Octadecenoyl-CoA in the cytosol. fatty-acid--CoA ligase (octadecenoate), encoded by 1423807_._3_._peg_._942.
- L-Serine + CDP-1,2-dianteisoheptadecanoylglycerol -> CMP + 2 H+ + Dianteisoheptadecanoylphosphatidylserine in the cytosol. anteisoheptadecanoyl-CDPdiacylglycerol-serine O-phosphatidyltransferase (EC 2.7.8.8), no gene assigned.
- 2 H+ + Dianteisoheptadecanoylphosphatidylserine -> CO2 + Dianteisoheptadecanoylphosphatidylethanolamine in the cytosol. anteisoheptadecanoyl-phosphatidylserine decarboxylase (EC 4.1.1.65), no gene assigned.
- CoA + 2 H+ + 12-methyl-tetra-decanoyl-ACP <-> fa4coa + ACP in the cytosol. 12-methyl-tetra-decanoyl-ACP:[acyl-carrier-protein] transferase (EC 2.3.1.0), encoded by 1423807_._3_._peg_._1546.
- CoA + 2 H+ + 12-methyl-tridecanoyl-ACP <-> fa1coa + ACP in the cytosol. 12-methyl-tridecanoyl-ACP:[acyl-carrier-protein] transferase (EC 2.3.1.0), encoded by 1423807_._3_._peg_._1546.
- CoA + 2 H+ + 15-methyl-hexa-decanoyl-ACP <-> fa11coa + ACP in the cytosol. 15-methyl-hexa-decanoyl-ACP:[acyl-carrier-protein] transferase (EC 2.3.1.0), encoded by 1423807_._3_._peg_._1546.
- Isovaleryl-CoA + ACP <-> CoA + H+ + isovaleryl-ACP in the cytosol. 3-methylbutanoyl-CoA:[acyl-carrier-protein] transferase (EC 2.3.1.0), encoded by 1423807_._3_._peg_._1546.
- Malonyl-acyl-carrierprotein- + isovaleryl-ACP -> CO2 + ACP + 5-methyl-3-oxo-hexanoyl-ACP in the cytosol. 3-methylbutanoyl-ACP:malonyl-[acyl-carrier-protein] C-acyltransferase (decarboxylating) (EC 2.3.1.0), encoded by (1423807_._3_._peg_._1544 or 1423807_._3_._peg_._584) and 1423807_._3_._peg_._1548.
- NADPH + H+ + 5-methyl-3-oxo-hexanoyl-ACP -> NADP + 5-methyl-3-hydroxy-hexanoyl-ACP in the cytosol. 5-methyl-3-oxo-hexanoyl-ACP:NADP+ oxidoreductase (EC 1.1.1.0), no gene assigned.
- 5-methyl-3-hydroxy-hexanoyl-ACP -> H2O + 5-methyl-trans-hex-2-enoyl-ACP in the cytosol. 5-methyl-3-hydroxy-hexanoyl-ACP hydro-lyase (EC 4.2.1.0), no gene assigned.
- NADH + H+ + 5-methyl-trans-hex-2-enoyl-ACP -> NAD + 5-methyl-hexanoyl-ACP in the cytosol. 5-methyl-trans-hex-2-enoyl-ACP:NAD+ oxidoreductase (A-specific) (EC 1.3.1.0), encoded by 1423807_._3_._peg_._1554.
- Malonyl-acyl-carrierprotein- + 5-methyl-hexanoyl-ACP -> CO2 + ACP + 7-methyl-3-oxo-octanoyl-ACP in the cytosol. 5-methyl-hexanoyl-ACP:malonyl-[acyl-carrier-protein] C-acyltransferase (decarboxylating) (EC 2.3.1.0), encoded by (1423807_._3_._peg_._1544 or 1423807_._3_._peg_._584) and 1423807_._3_._peg_._1548.
- NADPH + H+ + 7-methyl-3-oxo-octanoyl-ACP -> NADP + 7-methyl-3-hydroxy-octanoyl-ACP in the cytosol. 7-methyl-3-oxo-octanoyl-ACP:NADP+ oxidoreductase (EC 1.1.1.0), no gene assigned.
- 7-methyl-3-hydroxy-octanoyl-ACP -> H2O + 7-methyl-trans-oct-2-enoyl-ACP in the cytosol. 7-methyl-3-hydroxy-octanoyl-ACP hydro-lyase (EC 4.2.1.0), no gene assigned.
- NADH + H+ + 7-methyl-trans-oct-2-enoyl-ACP -> NAD + 7-methyl-octanoyl-ACP in the cytosol. 7-methyl-trans-oct-2-enoyl-ACP:NAD+ oxidoreductase (A-specific) (EC 1.3.1.0), encoded by 1423807_._3_._peg_._1554.
- Malonyl-acyl-carrierprotein- + 7-methyl-octanoyl-ACP -> CO2 + ACP + 9-methyl-3-oxo-decanoyl-ACP in the cytosol. 7-methyl-octanoyl-ACP:malonyl-[acyl-carrier-protein] C-acyltransferase (decarboxylating) (EC 2.3.1.0), encoded by (1423807_._3_._peg_._1544 or 1423807_._3_._peg_._584) and 1423807_._3_._peg_._1548.
- NADPH + H+ + 9-methyl-3-oxo-decanoyl-ACP -> NADP + 9-methyl-3-hydroxy-decanoyl-ACP in the cytosol. 9-methyl-3-oxo-decanoyl-ACP:NADP+ oxidoreductase (EC 1.1.1.0), no gene assigned.
- 9-methyl-3-hydroxy-decanoyl-ACP -> H2O + 9-methyl-trans-dec-2-enoyl-ACP in the cytosol. 9-methyl-3-hydroxy-decanoyl-ACP hydro-lyase (EC 4.2.1.0), no gene assigned.
- NADH + H+ + 9-methyl-trans-dec-2-enoyl-ACP -> NAD + 9-methyl-decanoyl-ACP in the cytosol. 9-methyl-trans-dec-2-enoyl-ACP:NAD+ oxidoreductase (A-specific) (EC 1.3.1.0), encoded by 1423807_._3_._peg_._1554.
- Malonyl-acyl-carrierprotein- + 9-methyl-decanoyl-ACP -> CO2 + ACP + 11-methyl-3-oxo-dodecanoyl-ACP in the cytosol. 9-methyl-decanoyl-ACP:malonyl-[acyl-carrier-protein] C-acyltransferase (decarboxylating) (EC 2.3.1.0), encoded by (1423807_._3_._peg_._1544 or 1423807_._3_._peg_._584) and 1423807_._3_._peg_._1548.
- NADPH + H+ + 11-methyl-3-oxo-dodecanoyl-ACP -> NADP + 11-methyl-3-hydroxy-dodecanoyl-ACP in the cytosol. 11-methyl-3-oxo-dodecanoyl-ACP:NADP+ oxidoreductase (EC 1.1.1.0), no gene assigned.
- 11-methyl-3-hydroxy-dodecanoyl-ACP -> H2O + 11-methyl-trans-dodec-2-enoyl-ACP in the cytosol. 11-methyl-3-hydroxy-dodecanoyl-ACP hydro-lyase (EC 4.2.1.0), no gene assigned.
- NADH + H+ + 11-methyl-trans-dodec-2-enoyl-ACP -> NAD + 11-methyl-dodecanoyl-ACP in the cytosol. 11-methyl-trans-dodec-2-enoyl-ACP:NAD+ oxidoreductase (A-specific) (EC 1.3.1.0), encoded by 1423807_._3_._peg_._1554.
- Malonyl-acyl-carrierprotein- + 11-methyl-dodecanoyl-ACP -> CO2 + ACP + 13-methyl-3-oxo-tetra-decanoyl-ACP in the cytosol. 11-methyl-dodecanoyl-ACP:malonyl-[acyl-carrier-protein] C-acyltransferase (decarboxylating) (EC 2.3.1.0), encoded by (1423807_._3_._peg_._1544 or 1423807_._3_._peg_._584) and 1423807_._3_._peg_._1548.
- NADPH + H+ + 13-methyl-3-oxo-tetra-decanoyl-ACP -> NADP + 13-methyl-3-hydroxy-tetra-decanoyl-ACP in the cytosol. 13-methyl-3-oxo-tetra-decanoyl-ACP:NADP+ oxidoreductase (EC 1.1.1.0), no gene assigned.
- 13-methyl-3-hydroxy-tetra-decanoyl-ACP -> H2O + 13-methyl-trans-tetra-dec-2-enoyl-ACP in the cytosol. 13-methyl-3-hydroxy-tetra-decanoyl-ACP hydro-lyase (EC 4.2.1.0), no gene assigned.
- NADH + H+ + 13-methyl-trans-tetra-dec-2-enoyl-ACP -> NAD + 13-methyl-tetra-decanoyl-ACP in the cytosol. 13-methyl-trans-tetra-dec-2-enoyl-ACP:NAD+ oxidoreductase (A-specific) (EC 1.3.1.0), encoded by 1423807_._3_._peg_._1554.
- Malonyl-acyl-carrierprotein- + 13-methyl-tetra-decanoyl-ACP -> CO2 + ACP + 15-methyl-3-oxo-hexa-decanoyl-ACP in the cytosol. 13-methyl-tetra-decanoyl-ACP:malonyl-[acyl-carrier-protein] C-acyltransferase (decarboxylating) (EC 2.3.1.0), encoded by (1423807_._3_._peg_._1544 or 1423807_._3_._peg_._584) and 1423807_._3_._peg_._1548.
- NADPH + H+ + 15-methyl-3-oxo-hexa-decanoyl-ACP -> NADP + 15-methyl-3-hydroxy-hexa-decanoyl-ACP in the cytosol. 15-methyl-3-oxo-hexa-decanoyl-ACP:NADP+ oxidoreductase (EC 1.1.1.0), no gene assigned.
- 15-methyl-3-hydroxy-hexa-decanoyl-ACP -> H2O + 15-methyl-trans-hexa-dec-2-enoyl-ACP in the cytosol. 15-methyl-3-hydroxy-hexa-decanoyl-ACP hydro-lyase (EC 4.2.1.0), no gene assigned.
- NADH + H+ + 15-methyl-trans-hexa-dec-2-enoyl-ACP -> NAD + 15-methyl-hexa-decanoyl-ACP in the cytosol. 15-methyl-trans-hexa-dec-2-enoyl-ACP:NAD+ oxidoreductase (A-specific) (EC 1.3.1.0), encoded by 1423807_._3_._peg_._1554.
- NADPH + H+ + 4-methyl-3-oxo-hexanoyl-ACP -> NADP + 4-methyl-3-hydroxy-hexanoyl-ACP in the cytosol. 4-methyl-3-oxo-hexanoyl-ACP:NADP+ oxidoreductase (EC 1.1.1.0), no gene assigned.
- 4-methyl-3-hydroxy-hexanoyl-ACP -> H2O + 4-methyl-trans-hex-2-enoyl-ACP in the cytosol. 4-methyl-3-hydroxy-hexanoyl-ACP hydro-lyase (EC 4.2.1.0), no gene assigned.
- NADH + H+ + 4-methyl-trans-hex-2-enoyl-ACP -> NAD + 4-methyl-hexanoyl-ACP in the cytosol. 4-methyl-trans-hex-2-enoyl-ACP:NAD+ oxidoreductase (A-specific) (EC 1.3.1.0), encoded by 1423807_._3_._peg_._1554.
- Malonyl-acyl-carrierprotein- + 4-methyl-hexanoyl-ACP -> CO2 + ACP + 6-methyl-3-oxo-octanoyl-ACP in the cytosol. 4-methyl-hexanoyl-ACP:malonyl-[acyl-carrier-protein] C-acyltransferase (decarboxylating) (EC 2.3.1.0), encoded by (1423807_._3_._peg_._1544 or 1423807_._3_._peg_._584) and 1423807_._3_._peg_._1548.
- NADPH + H+ + 6-methyl-3-oxo-octanoyl-ACP -> NADP + 6-methyl-3-hydroxy-octanoyl-ACP in the cytosol. 6-methyl-3-oxo-octanoyl-ACP:NADP+ oxidoreductase (EC 1.1.1.0), no gene assigned.
- 6-methyl-3-hydroxy-octanoyl-ACP -> H2O + 6-methyl-trans-oct-2-enoyl-ACP in the cytosol. 6-methyl-3-hydroxy-octanoyl-ACP hydro-lyase (EC 4.2.1.0), no gene assigned.
- NADH + H+ + 6-methyl-trans-oct-2-enoyl-ACP -> NAD + 6-methyl-octanoyl-ACP in the cytosol. 6-methyl-trans-oct-2-enoyl-ACP:NAD+ oxidoreductase (A-specific) (EC 1.3.1.0), encoded by 1423807_._3_._peg_._1554.
- Malonyl-acyl-carrierprotein- + 6-methyl-octanoyl-ACP -> CO2 + ACP + 8-methyl-3-oxo-decanoyl-ACP in the cytosol. 6-methyl-octanoyl-ACP:malonyl-[acyl-carrier-protein] C-acyltransferase (decarboxylating) (EC 2.3.1.0), encoded by (1423807_._3_._peg_._1544 or 1423807_._3_._peg_._584) and 1423807_._3_._peg_._1548.
- NADPH + H+ + 8-methyl-3-oxo-decanoyl-ACP -> NADP + 8-methyl-3-hydroxy-decanoyl-ACP in the cytosol. 8-methyl-3-oxo-decanoyl-ACP:NADP+ oxidoreductase (EC 1.1.1.0), no gene assigned.
- 8-methyl-3-hydroxy-decanoyl-ACP -> H2O + 8-methyl-trans-dec-2-enoyl-ACP in the cytosol. 8-methyl-3-hydroxy-decanoyl-ACP hydro-lyase (EC 4.2.1.0), no gene assigned.
- NADH + H+ + 8-methyl-trans-dec-2-enoyl-ACP -> NAD + 8-methyl-decanoyl-ACP in the cytosol. 8-methyl-trans-dec-2-enoyl-ACP:NAD+ oxidoreductase (A-specific) (EC 1.3.1.0), encoded by 1423807_._3_._peg_._1554.
- Malonyl-acyl-carrierprotein- + 8-methyl-decanoyl-ACP -> CO2 + ACP + 10-methyl-3-oxo-dodecanoyl-ACP in the cytosol. 8-methyl-decanoyl-ACP:malonyl-[acyl-carrier-protein] C-acyltransferase (decarboxylating) (EC 2.3.1.0), encoded by (1423807_._3_._peg_._1544 or 1423807_._3_._peg_._584) and 1423807_._3_._peg_._1548.
- NADPH + H+ + 10-methyl-3-oxo-dodecanoyl-ACP -> NADP + 10-methyl-3-hydroxy-dodecanoyl-ACP in the cytosol. 10-methyl-3-oxo-dodecanoyl-ACP:NADP+ oxidoreductase (EC 1.1.1.0), no gene assigned.
- 10-methyl-3-hydroxy-dodecanoyl-ACP -> H2O + 10-methyl-trans-dodec-2-enoyl-ACP in the cytosol. 10-methyl-3-hydroxy-dodecanoyl-ACP hydro-lyase (EC 4.2.1.0), no gene assigned.
- NADH + H+ + 10-methyl-trans-dodec-2-enoyl-ACP -> NAD + 10-methyl-dodecanoyl-ACP in the cytosol. 10-methyl-trans-dodec-2-enoyl-ACP:NAD+ oxidoreductase (A-specific) (EC 1.3.1.0), encoded by 1423807_._3_._peg_._1554.
- Malonyl-acyl-carrierprotein- + 10-methyl-dodecanoyl-ACP -> CO2 + ACP + 12-methyl-3-oxo-tetra-decanoyl-ACP in the cytosol. 10-methyl-dodecanoyl-ACP:malonyl-[acyl-carrier-protein] C-acyltransferase (decarboxylating) (EC 2.3.1.0), encoded by (1423807_._3_._peg_._1544 or 1423807_._3_._peg_._584) and 1423807_._3_._peg_._1548.
- NADPH + H+ + 12-methyl-3-oxo-tetra-decanoyl-ACP -> NADP + 12-methyl-3-hydroxy-tetra-decanoyl-ACP in the cytosol. 12-methyl-3-oxo-tetra-decanoyl-ACP:NADP+ oxidoreductase (EC 1.1.1.0), no gene assigned.
- 12-methyl-3-hydroxy-tetra-decanoyl-ACP -> H2O + 12-methyl-trans-tetra-dec-2-enoyl-ACP in the cytosol. 12-methyl-3-hydroxy-tetra-decanoyl-ACP hydro-lyase (EC 4.2.1.0), no gene assigned.
- NADH + H+ + 12-methyl-trans-tetra-dec-2-enoyl-ACP -> NAD + 12-methyl-tetra-decanoyl-ACP in the cytosol. 12-methyl-trans-tetra-dec-2-enoyl-ACP:NAD+ oxidoreductase (A-specific) (EC 1.3.1.0), encoded by 1423807_._3_._peg_._1554.
- Malonyl-acyl-carrierprotein- + 12-methyl-tetra-decanoyl-ACP -> CO2 + ACP + 14-methyl-3-oxo-hexa-decanoyl-ACP in the cytosol. 12-methyl-tetra-decanoyl-ACP:malonyl-[acyl-carrier-protein] C-acyltransferase (decarboxylating) (EC 2.3.1.0), encoded by (1423807_._3_._peg_._1544 or 1423807_._3_._peg_._584) and 1423807_._3_._peg_._1548.
- NADPH + H+ + 14-methyl-3-oxo-hexa-decanoyl-ACP -> NADP + 14-methyl-3-hydroxy-hexa-decanoyl-ACP in the cytosol. 14-methyl-3-oxo-hexa-decanoyl-ACP:NADP+ oxidoreductase (EC 1.1.1.0), no gene assigned.
- 14-methyl-3-hydroxy-hexa-decanoyl-ACP -> H2O + 14-methyl-trans-hexa-dec-2-enoyl-ACP in the cytosol. 14-methyl-3-hydroxy-hexa-decanoyl-ACP hydro-lyase (EC 4.2.1.0), no gene assigned.
- NADH + H+ + 14-methyl-trans-hexa-dec-2-enoyl-ACP -> NAD + 14-methyl-hexa-decanoyl-ACP in the cytosol. 14-methyl-trans-hexa-dec-2-enoyl-ACP:NAD+ oxidoreductase (A-specific) (EC 1.3.1.0), encoded by 1423807_._3_._peg_._1554.
- Citrate <-> Isocitrate in the cytosol. citrate hydroxymutase (EC 4.2.1.3), encoded by 1423807_._3_._peg_._112.
- NAD + (S,S)-2,3-Butanediol <-> NADH + H+ + (S)-Acetoin in the cytosol. (S,S)-Butane-2,3-diol:NAD+ oxidoreductase, encoded by 1423807_._3_._peg_._418.
- -> DNA replication in the cytosol. DNA replication, encoded by (1423807_._3_._peg_._1414 or 1423807_._3_._peg_._1493 or 1423807_._3_._peg_._1966) and 1423807_._3_._peg_._1056 and 1423807_._3_._peg_._1062 and 1423807_._3_._peg_._1316 and 1423807_._3_._peg_._1331 and 1423807_._3_._peg_._2214 and 1423807_._3_._peg_._2216 and 1423807_._3_._peg_._2217 and 1423807_._3_._peg_._2220 and 1423807_._3_._peg_._2221 and 1423807_._3_._peg_._2327 and 1423807_._3_._peg_._314 and 1423807_._3_._peg_._320 and 1423807_._3_._peg_._321 and 1423807_._3_._peg_._662 and 1423807_._3_._peg_._678 and 1423807_._3_._peg_._682 and 1423807_._3_._peg_._683 and 1423807_._3_._peg_._805.
- ATP + Guanidinoethyl methyl phosphate <-> ADP + H+ + N'-Phosphoguanidinoethyl methyl phosphate in the cytosol. ATP:guanidinoethyyl-methyl-phosphate phosphotransferase (EC 2.7.3.7), encoded by 1423807_._3_._peg_._570.
- ATP + H+ + ribose-5-phosphate <-> ADP + Ribose 1,5-bisphosphate in the cytosol. ATP:D-ribose-5-phosphate 1-phosphotransferase (EC 2.7.1.18), encoded by 1423807_._3_._peg_._100.
- 24 UDP-glucose + Isopentadecanoyllipoteichoic acid (n=24), linked, unsubstituted <-> 24 UDP + Isopentadecanoyllipoteichoic acid (n=24), linked, glucose substituted in the cytosol. isopentadecanoyl-lipoteichoic acid synthesis (n=24), linked, glucose substituted (EC 2.4.1.52), encoded by 1423807_._3_._peg_._1567 or 1423807_._3_._peg_._1568 or 1423807_._3_._peg_._394.
- H2O + Deoxylimonate <-> H+ + Deoxylimononic acid D-ring-lactone in the cytosol. Deoxylimonate A-ring-lactonohydrolase (EC 3.1.1.46), encoded by 1423807_._3_._peg_._1691.
- CMP-N-acetylneuraminate + GT1a <-> CMP + H+ + GQ1 in the cytosol. rxn03463 (EC 2.4.99.8), encoded by 1423807_._3_._peg_._1339.
- Neu5Ac + GT1b <-> H2O + GQ1 in the cytosol. Acylneuraminyl hydrolase (EC 3.2.1.18), encoded by 1423807_._3_._peg_._2006.
- H2O + LACT <-> D-Glucose + Galactose in the cytosol. Lactose galactohydrolase (EC 3.2.1.108, 3.2.1.23), encoded by 1423807_._3_._peg_._1193 or 1423807_._3_._peg_._1192.
- H2O + Maltopentaose <-> D-Glucose + Maltotetraose in the cytosol. Maltodextrin glucosidase (maltopentaose), encoded by 1423807_._3_._peg_._1666.
- 2 H+ + 2 Glucose-1-phosphate <-> D-Glucose + D-glucose-1,6-biphosphate in the cytosol. D-Glucose-1-phosphate:D-glucose-1-phosphate 6-phosphotransferase (EC 2.7.1.41), encoded by 1423807_._3_._peg_._1997.
- H2O + Maltohexaose <-> D-Glucose + Maltopentaose in the cytosol. Maltodextrin glucosidase (maltohexaose), encoded by 1423807_._3_._peg_._1666.
- H2O + Maltotetraose <-> D-Glucose + Amylotriose in the cytosol. Maltodextrin glucosidase (maltotetraose), encoded by 1423807_._3_._peg_._1666.
- D-Glucose <-> D-Fructose in the cytosol. D-glucose aldose-ketose-isomerase (EC 5.3.1.5), encoded by (1423807_._3_._peg_._1531 or 1423807_._3_._peg_._1796) or 1423807_._3_._peg_._113.
- ATP + D-Fructose <-> ADP + H+ + D-fructose-6-phosphate in the cytosol. ATP:D-fructose 6-phosphotransferase (EC 2.7.1.1, 2.7.1.4), encoded by 1423807_._3_._peg_._628.
- ITP + D-fructose-6-phosphate <-> H+ + IDP + D-fructose-1,6-bisphosphate in the cytosol. ITP:D-fructose-6-phosphate 1-phosphotransferase (EC 2.7.1.11), encoded by 1423807_._3_._peg_._1077 or 1423807_._3_._peg_._877.
- UTP + D-fructose-6-phosphate <-> UDP + H+ + D-fructose-1,6-bisphosphate in the cytosol. UTP:D-fructose-6-phosphate 1-phosphotransferase (EC 2.7.1.11), encoded by 1423807_._3_._peg_._1077 or 1423807_._3_._peg_._877.
- ADP + D-fructose-6-phosphate <-> AMP + 2 H+ + D-fructose-1,6-bisphosphate in the cytosol. ADP:D-fructose-6-phosphate 1-phosphotransferase (EC 2.7.1.146), encoded by 1423807_._3_._peg_._1788 or 1423807_._3_._peg_._2060.
- CTP + D-fructose-6-phosphate <-> H+ + CDP + D-fructose-1,6-bisphosphate in the cytosol. CTP:D-fructose-6-phosphate 1-phosphotransferase (EC 2.7.1.11), encoded by 1423807_._3_._peg_._1077 or 1423807_._3_._peg_._877.
- D-glucose-6-phosphate <-> D-fructose-6-phosphate in the cytosol. D-glucose-6-phosphate aldose-ketose-isomerase (EC 5.3.1.9), encoded by 1423807_._3_._peg_._113.
- H2O + Maltoheptaose <-> D-Glucose + Maltohexaose in the cytosol. Maltodextrin glucosidase (maltoheptaose), encoded by 1423807_._3_._peg_._1666.
- H2O + alpha-Methyl-D-glucoside <-> D-Glucose + Methanol in the cytosol. beta-glucosidase (methyl-alpha-D-glucoside) (EC 3.2.1.21), encoded by 1423807_._3_._peg_._2006.
- H2O + beta-Methylglucoside <-> D-Glucose + Methanol in the cytosol. beta-glucosidase (EC 3.2.1.21), encoded by 1423807_._3_._peg_._2006.
- ATP + Nucleoside phosphate <-> ADP + NDP in the cytosol. ATP:nucleoside-phosphate phosphotransferase (EC 2.7.4.4), encoded by 1423807_._3_._peg_._1334.
- 24 ATP + 24 D-Alanine + Myristoyllipoteichoic acid (n=24), linked, unsubstituted -> 24 PPi + 24 AMP + 50 H+ + Myristoyllipoteichoic acid (n=24), linked, D-alanine substituted in the cytosol. myristoyl-lipoteichoic acid synthesis (n=24), unlinked, D-alanine substituted, encoded by 1423807_._3_._peg_._2577.
- L-Serine + Homocysteine <-> H2O + Cystathionine in the cytosol. L-Serine hydro-lyase (adding homocysteine) (EC 4.2.1.22), encoded by 1423807_._3_._peg_._924 or 1423807_._3_._peg_._924.
- ATP + 1,2-Diacyl-sn-glycerol ditetradec-7-enoyl <-> ADP + 1,2-ditetradec-7-enoyl-sn-glycerol 3-phosphate in the cytosol. diacylglycerol kinase (n-C14:1) (EC 2.7.1.107), encoded by 1423807_._3_._peg_._303.
- CTP + 1,2-ditetradec-7-enoyl-sn-glycerol 3-phosphate <-> PPi + H+ + CDP-1,2-ditetradec-7-enoylglycerol in the cytosol. CDP-diacylglycerol synthetase (n-C14:1) (EC 2.7.7.41), encoded by 1423807_._3_._peg_._267.
- NADH + H+ + Menaquinone 8 -> NAD + Menaquinol 8 in the cytosol. NADH dehydrogenase (menaquinone-8 & 0 protons) (EC 1.6.5.3), encoded by 1423807_._3_._peg_._373.
- NADH + H+ + 2-Demethylmenaquinone 8 -> NAD + 2-Demethylmenaquinol 8 in the cytosol. quinone reductase (EC 1.6.5.2, 1.6.5.3), encoded by 1423807_._3_._peg_._373.
- NAD + (R)-Mandelate <-> NADH + H+ + Benzoylformate in the cytosol. rxn02687 (EC 1.1.1.379, 1.2.1.-), encoded by 1423807_._3_._peg_._1716 or 1423807_._3_._peg_._650.
- ATP + Volemulose <-> ADP + Sedoheptulose 1-phosphate in the cytosol. ATP:sedoheptulose 1-phosphotransferase (EC 2.7.1.3), encoded by 1423807_._3_._peg_._1647.
- NADH + 2 H+ + Riboflavin <-> NAD + Reduced riboflavin in the cytosol. reduced-riboflavin:NAD+ oxidoreductase (EC 1.5.1.30, 1.5.1.41), encoded by 1423807_._3_._peg_._1342.
- H+ + ALCTT -> CO2 + ACTN in the cytosol. 2-Acetolactate carboxy-lyase (EC 4.1.1.5), encoded by 1423807_._3_._peg_._1086.
- NAD + TTP <-> NADP + H+ + dTDP in the cytosol. NAD kinase (dTTP) (EC 2.7.1.23), encoded by 1423807_._3_._peg_._2394.
- H2O + gly-pro-L -> Glycine + L-Proline in the cytosol. methionyl aminopeptidase, encoded by (1423807_._3_._peg_._606 or 1423807_._3_._peg_._774) or 1423807_._3_._peg_._1346.
- ATP + CoA + fa4 -> PPi + AMP + fa4coa in the cytosol. FACOAL150(anteiso) (EC 6.2.1.3), encoded by 1423807_._3_._peg_._942.
- L-Lactate + Ubiquinone-8 -> Pyruvate + Ubiquinol-8 in the cytosol. lactate oxidation (EC 1.1.2.3), encoded by 1423807_._3_._peg_._152 or 1423807_._3_._peg_._153 or 1423807_._3_._peg_._1615.
- TPP + ALCTT <-> Pyruvate + 2-Hydroxyethyl-ThPP in the cytosol. 2-Acetolactate pyruvate-lyase (carboxylating) (EC 2.2.1.6), encoded by 1423807_._3_._peg_._1449 or 1423807_._3_._peg_._1245.
- 2-Oxobutyrate + 2-Hydroxyethyl-ThPP <-> TPP + 2-Aceto-2-hydroxybutanoate in the cytosol. (S)-2-Aceto-2-hydroxybutanoate pyruvate-lyase (carboxylating) (EC 2.2.1.6), encoded by 1423807_._3_._peg_._1449.
- ATP + 1,2-Diisopentadecanoyl-sn-glycerol <-> ADP + 1,2-diisopentadecanoyl-sn-glycerol 3-phosphate in the cytosol. isopentadecanoyl-Diacylglycerol kinase (EC 2.7.1.107), encoded by 1423807_._3_._peg_._303.
- CTP + 1,2-diisopentadecanoyl-sn-glycerol 3-phosphate <-> PPi + H+ + CDP-1,2-diisopentadecanoylglycerol in the cytosol. isopentadecanoyl-phosphatidate cytidylyltransferase (EC 2.7.7.41), encoded by 1423807_._3_._peg_._267.
- H2O + H+ + Biuret <-> CO2 + NH3 + Urea in the cytosol. Biuret amidohydrolase (EC 3.5.1.84), encoded by 1423807_._3_._peg_._2346 or 1423807_._3_._peg_._436.
- D-Ribose <-> D-Ribulose in the cytosol. D-ribose aldose-ketose-isomerase (EC 5.3.1.20), encoded by 1423807_._3_._peg_._548.
- ATP + 1,2-Diacyl-sn-glycerol dioctadec-11-enoyl <-> ADP + 1,2-dioctadec-11-enoyl-sn-glycerol 3-phosphate in the cytosol. diacylglycerol kinase (n-C18:1) (EC 2.7.1.107), encoded by 1423807_._3_._peg_._303.
- CTP + 1,2-dioctadec-11-enoyl-sn-glycerol 3-phosphate <-> PPi + H+ + CDP-1,2-dioctadec-11-enoylglycerol in the cytosol. CDP-diacylglycerol synthetase (n-C18:1) (EC 2.7.7.41), encoded by 1423807_._3_._peg_._267.
- ATP + 1,2-Diacyl-sn-glycerol dihexadecanoyl <-> ADP + 1,2-dihexadecanoyl-sn-glycerol 3-phosphate in the cytosol. diacylglycerol kinase (n-C16:0) (EC 2.7.1.107), encoded by 1423807_._3_._peg_._303.
- CTP + 1,2-dihexadecanoyl-sn-glycerol 3-phosphate <-> PPi + H+ + CDP-1,2-dihexadecanoylglycerol in the cytosol. CDP-diacylglycerol synthetase (n-C16:0) (EC 2.7.7.41), encoded by 1423807_._3_._peg_._267.
- 24 ATP + 24 D-Alanine + Isopentadecanoyllipoteichoic acid (n=24), linked, unsubstituted -> 24 PPi + 24 AMP + 48 H+ + Isopentadecanoyllipoteichoic acid (n=24), linked, D-alanine substituted in the cytosol. isopentadecanoyl-lipoteichoic acid synthesis (n=24), unlinked, D-alanine substituted, encoded by 1423807_._3_._peg_._2577.
- NADH + H+ + 14-methyl-trans-pentadec-2-enoyl-ACP -> NAD + 14-methyl-pentadecanoyl-ACP in the cytosol. 14-methyl-trans-pentadec-2-enoyl-ACP:NAD+ oxidoreductase (A-specific) (EC 1.3.1.0), encoded by 1423807_._3_._peg_._1554.
- ATP + NH3 + Undecaprenyl-diphospho-N-acetylmuramoyl-(N-acetylglucosamine)-L-alanyl-D-glutamyl-L-lysyl-D-alanyl-D-alanine -> ADP + Phosphate + H+ + Undecaprenyl-diphospho-N-acetylmuramoyl-(N-acetylglucosamine)-L-alanyl-D-glutaminyl-L-lysyl-D-alanyl-D-alanine in the cytosol. Undecaprenyl-diphospho-N-acetylmuramoyl-(N-acetylglucosamine)- (EC 6.3.1.2), encoded by 1423807_._3_._peg_._1375.
- NADH + H+ + 10-methyl-trans-undec-2-enoyl-ACP -> NAD + 10-methyl-undecanoyl-ACP in the cytosol. 10-methyl-trans-undec-2-enoyl-ACP:NAD+ oxidoreductase (A-specific) (EC 1.3.1.0), encoded by 1423807_._3_._peg_._1554.
- Malonyl-acyl-carrierprotein- + 10-methyl-undecanoyl-ACP -> CO2 + ACP + 12-methyl-3-oxo-tridecanoyl-ACP in the cytosol. 10-methyl-undecanoyl-ACP:malonyl-[acyl-carrier-protein] C-acyltransferase (decarboxylating) (EC 2.3.1.0), encoded by (1423807_._3_._peg_._1544 or 1423807_._3_._peg_._584) and 1423807_._3_._peg_._1548.
- NADH + H+ + 6-methyl-trans-hept-2-enoyl-ACP -> NAD + 6-methyl-heptanoyl-ACP in the cytosol. 6-methyl-trans-hept-2-enoyl-ACP:NAD+ oxidoreductase (A-specific) (EC 1.3.1.0), encoded by 1423807_._3_._peg_._1554.
- Malonyl-acyl-carrierprotein- + 6-methyl-heptanoyl-ACP -> CO2 + ACP + 8-methyl-3-oxo-nonanoyl-ACP in the cytosol. 6-methyl-heptanoyl-ACP:malonyl-[acyl-carrier-protein] C-acyltransferase (decarboxylating) (EC 2.3.1.0), encoded by (1423807_._3_._peg_._1544 or 1423807_._3_._peg_._584) and 1423807_._3_._peg_._1548.
- H+ + dATP + GMP <-> GDP + dADP in the cytosol. guanylate kinase (GMP:dATP), encoded by 1423807_._3_._peg_._1334.
- NAD + 5beta-Cholestane-3alpha,7alpha,26-triol <-> NADH + H+ + 3alpha,7alpha-Dihydroxy-5beta-cholestan-26-al in the cytosol. rxn03282 (EC 1.1.1.1), encoded by 1423807_._3_._peg_._1289 or 1423807_._3_._peg_._1370 or 1423807_._3_._peg_._1400 or 1423807_._3_._peg_._199 or 1423807_._3_._peg_._512 or 1423807_._3_._peg_._737.